One subsystem of Path2Models BMID000000140380, a genome-scale metabolic model of Prochlorococcus marinus (strain MIT 9211): 22 reactions and 19 genes.
The model assigns no subsystems; reactions are grouped by the KEGG pathway of their KEGG reaction, so a group may be only a fragment of its pathway. Arrows are two-way because the pipeline did not curate directions.

reaction | equation | compartment | EC | gene rule | PMID
3-Phospho-D-glycerate:NAD+ 2-oxidoreductase | H(+) + NADH(2-) + 3-phospho-hydroxypyruvate <=> 3-phospho-D-glycerate + NAD(+) | intracellular | 1.1.1.95 | P9211_12891 or P9211_14091 | -
2-Phospho-D-glycerate 2,3-phosphomutase | 3-phospho-D-glycerate <=> 2-phospho-D-glycerate | intracellular | 5.4.2.1, 5.4.2.4 | P9211_05171 or P9211_15521 | -
ATP:(R)-glycerate 3-phosphotransferase | H(+) + 3-phospho-D-glycerate + ADP <=> D-glycerate + ATP | intracellular | 2.7.1.31 | P9211_06771 | -
L-Homoserine:NAD+ oxidoreductase | H(+) + NADH(2-) + L-aspartate 4-semialdehyde <=> L-homoserine zwitterion + NAD(+) | intracellular | 1.1.1.3 | P9211_11401 | -
ATP:L-homoserine O-phosphotransferase | H(+) + O-phosphonato-L-homoserine(2-) + ADP <=> ATP + L-homoserine zwitterion | intracellular | 2.7.1.39 | P9211_10551 | -
L-homoserine:NADP+ oxidoreductase | H(+) + L-aspartate 4-semialdehyde + NADPH <=> L-homoserine zwitterion + NADP(+) | intracellular | 1.1.1.3 | P9211_11401 | -
L-Aspartate-4-semialdehyde:NADP+ oxidoreductase (phosphorylating) | H(+) + 4-phosphonato-L-aspartic acid(2-) + NADPH <=> L-aspartate 4-semialdehyde + NADP(+) + phosphate | intracellular | 1.2.1.11 | P9211_17801 | -
dihydrolipoylprotein:NAD+ oxidoreductase | H(+) + NADH(2-) + lipoylprotein <=> dihydrolipoylprotein + NAD(+) | intracellular | 1.8.1.4 | P9211_13451 | -
S-aminomethyldihydrolipoylprotein:(6S)-tetrahydrofolate aminomethyltransferase (ammonia-forming) | NH4(+) + dihydrolipoylprotein + (6R)-5,10-methylenetetrahydrofolate <=> (6S)-5,6,7,8-tetrahydrofolate + S(8)-aminomethyldihydrolipoylprotein | intracellular | 2.1.2.10 | P9211_18191 or P9211_02841 | -
glycine:lipoylprotein oxidoreductase (decarboxylating and acceptor-aminomethylating) | CO(2) + S(8)-aminomethyldihydrolipoylprotein <=> glycine + lipoylprotein | intracellular | 1.4.4.2 | P9211_17951 | -
L-Serine:glyoxylate aminotransferase | L-serine + glyoxylate <=> glycine + 3-hydroxypyruvate | intracellular | 2.6.1.45 | P9211_10251 or P9211_02841 | -
5,10-Methylenetetrahydrofolate:glycine hydroxymethyltransferase | (6R)-5,10-methylenetetrahydrofolate + H2O + glycine <=> L-serine + (6S)-5,6,7,8-tetrahydrofolate | intracellular | 2.1.2.1 | P9211_02841 or P9211_18191 | -
L-Serine:pyruvate aminotransferase | pyruvate + L-serine <=> L-alanine zwitterion + 3-hydroxypyruvate | intracellular | 2.6.1.51 | P9211_10251 | -
L-serine ammonia-lyase | NH4(+) + pyruvate <=> L-serine | intracellular | 4.2.1.13, 4.3.1.15, 4.3.1.17, 4.3.1.19 | P9211_08511 | -
L-serine hydro-lyase [adding 1-C-(indol-3-yl)glycerol 3-phosphate; L-tryptophan and glyceraldehyde-3-phosphate-forming] | H2O + D-glyceraldehyde 3-phosphate + L-tryptophan zwitterion <=> L-serine + (1S,2R)-1-C-(indol-3-yl)glycerol 3-phosphate(2-) | intracellular | 4.2.1.20 | P9211_01811 or P9211_05751 | -
Glycine:2-oxoglutarate aminotransferase | 2-oxoglutarate + glycine <=> glyoxylate + L-glutamate | intracellular | 2.6.1.4, 2.6.1.44 | P9211_10251 | -
Glycine:ferricytochrome-c oxidoreductase (deaminating) | H2O + 2 ferricytochrome c + glycine <=> 2 H(+) + NH4(+) + 2 ferrocytochrome c + glyoxylate | intracellular | 1.4.2.1 | P9211_10251 | -
glycine:oxygen oxidoreductase (deaminating) | H2O + glycine + dioxygen <=> NH4(+) + hydrogen peroxide + glyoxylate | intracellular | 1.4.3.19, 1.4.3.3 | P9211_10251 | -
L-threonine ammonia-lyase (2-oxobutanoate-forming) | NH4(+) + 2-oxobutanoate <=> L-threonine zwitterion | intracellular | 4.3.1.19 | P9211_08511 | -
O-phospho-L-homoserine phosphate-lyase (adding water;L-threonine-forming) | O-phosphonato-L-homoserine(2-) + H2O <=> L-threonine zwitterion + phosphate | intracellular | 4.2.3.1, 4.2.99.2 | P9211_18541 | -
ATP:L-aspartate 4-phosphotransferase | ATP + L-aspartate(1-) <=> 4-phosphonato-L-aspartic acid(2-) + ADP | intracellular | 2.7.2.4 | P9211_17741 | -
Trimethylaminoacetate:L-homosysteine S-methyltransferase | homocysteine zwitterion + betaine <=> N,N-dimethylglycine zwitterion + L-methionine zwitterion | intracellular | 2.1.1.5 | P9211_08871 | -

Genes: P9211_05171, P9211_15521, P9211_06771, P9211_10251, P9211_02841, P9211_12891, P9211_14091, P9211_17741, P9211_18191, P9211_08511, P9211_18541, P9211_17801, P9211_10551, P9211_17951, P9211_11401, P9211_13451, P9211_01811, P9211_05751, P9211_08871

Subsystem: Glycine, serine and threonine metabolism